One subsystem of AGORA2 Agrobacterium tumefaciens str Cherry 2E 2 2, a genome-scale metabolic model of Agrobacterium tumefaciens str Cherry 2E 2 2, version 2.01: 5 reactions and 3 genes.

1. Propanoate:CoA ligase (AMP-forming) irreversible
   ATP + H+ + Propionate -> Propinol adenylate + Diphosphate  (cytosol)
   Genes: H009_RS04535

2. Propinol Adenylate:Coa Ligase (AMP-Forming) Ec:6.2.1.17 Ec:6.2.1.1
   Propinol adenylate + CoA <-> AMP + H+ + Propanoyl-CoA  (cytosol)
   Genes: H009_RS04535
   MetaNetX MNXR5630

3. ATP:(R)-Glycerate 3-Phosphotransferase Ec:2.7.1.31
   ATP + D-glycerate -> 3-Phospho-D-glycerate + ADP + H+  (cytosol)
   Genes: H009_RS20355
   MetaNetX MNXR2756

4. Isocitrate:NADP+ Oxidoreductase (Decarboxylating) Ec:1.1.1.42
   Isocitrate + NADP+ <-> oxalatosuccinate(3-) + H+ + NADPH  (cytosol)
   Genes: H009_RS05030
   KEGG R01899; MetaNetX MNXR105340

5. Oxalosuccinate:NADP+ Oxidoreductase (Decarboxylating) Ec:1.1.1.42
   oxalatosuccinate(3-) + H+ -> 2-Oxoglutarate + CO2  (cytosol)
   Genes: H009_RS05030
   KEGG R00268; MetaNetX MNXR105305

Subsystem: Unassigned